alpha-Linolenic acid metabolism in Prevotella sp. UBA2874 (metagenomic species pangenome msp_0738)
Subsystem of Gut microbiome atlas model msp_0738, a genome-scale metabolic model of Prevotella sp. UBA2874 (metagenomic species pangenome msp_0738). It holds 3 reactions.
The model file names no subsystems; reactions are grouped by the subsystem or pathway that their identifiers have in BiGG, VMH, KEGG or MetaCyc, so a group may be only a fragment of its pathway.

reaction | equation | compartment | EC | gene rule | PMID
rxn07679 | H2O + trans-2-Enoyl-OPC8-CoA => 3-Hydroxy-OPC8-CoA | cytosol | 4.2.1.17, 4.2.1.74 | - | -
rxn07683 | H2O + trans-2-Enoyl-OPC6-CoA => 3-Hydroxy-OPC6-CoA | cytosol | 4.2.1.17, 4.2.1.74 | - | -
rxn07687 | H2O + trans-2-Enoyl-OPC4-CoA => 3-Hydroxy-OPC4-CoA | cytosol | 4.2.1.17, 4.2.1.74 | - | -